Cardiolipin Biosynthesis CL(i-12:0/i-19:0/i-12:0/a-15:0)[rac] (SMP0524905)

Organism: Mus musculus
Category: Metabolite Pathway / Metabolic

Summary:
Cardiolipin (CL) is an important component of the inner mitochondrial membrane where it constitutes about 20% of the total lipid composition. It is essential for the optimal function of numerous enzymes that are involved in mitochondrial energy metabolism (Wikipedia). Cardiolipin biosynthesis occurs mainly in the mitochondria, but there also exists an alternative synthesis route for CDP-diacylglycerol that takes place in the endoplasmic reticulum. This second route may supplement this pathway. All membrane-localized enzymes are coloured dark green in the image. First, dihydroxyacetone phosphate (or glycerone phosphate) from glycolysis is used by the cytosolic enzyme glycerol-3-phosphate dehydrogenase [NAD(+)] to synthesize sn-glycerol 3-phosphate. Second, the mitochondrial outer membrane enzyme glycerol-3-phosphate acyltransferase esterifies an acyl-group to the sn-1 position of sn-glycerol 3-phosphate to form 1-acyl-sn-glycerol 3-phosphate (lysophosphatidic acid or LPA). Third, the enzyme 1-acyl-sn-glycerol-3-phosphate acyltransferase converts LPA into phosphatidic acid (PA or 1,2-diacyl-sn-glycerol 3-phosphate) by esterifying an acyl-group to the sn-2 position of the glycerol backbone. PA is then transferred to the inner mitochondrial membrane to continue cardiolipin synthesis. Fourth, magnesium-dependent phosphatidate cytidylyltransferase catalyzes the conversion of PA into CDP-diacylglycerol. Fifth, CDP-diacylglycerol--glycerol-3-phosphate 3-phosphatidyltransferase synthesizes phosphatidylglycerophosphate (PGP). Sixth, phosphatidylglycerophosphatase and protein-tyrosine phosphatase dephosphorylates PGP to form phosphatidylglycerol (PG). Last, cardiolipin synthase catalyzes the synthesis of cardiolipin by transferring a phosphatidyl group from a second CDP-diacylglycerol to PG. It requires a divalent metal cation cofactor.

References:
PMID 3027100, PMID 3755721, PMID 3015943, PMID 1721057, PMID 16682971, PMID 16141072